Model Exported from COBRA Toolbox (hongzhonglu/yeast_GEM_multi_omics_analysis): Nicotinate and nicotinamide metabolism
Organism: Saccharomyces cerevisiae S288C
13 reactions and 15 genes.

reaction | equation | compartment | EC | gene rule | PMID
r_0764: NAD diphosphatase | H2O + NAD → AMP + 2 H+ + NMN | cytoplasm | - | NPY1 [YGL067W] | -
r_0767: NAD nucleosidase nuclear | H2O + NAD → ADP-ribose + H+ + nicotinamide | cytoplasm | - | SIR2 [YDL042C] or HST4 [YDR191W] or HST1 [YOL068C] or HST3 [YOR025W] or HST2 [YPL015C] | -
r_0769: NAD synthase | ATP + deamido-NAD(+) + H2O + L-glutamine ⇌ AMP + diphosphate + H+ + L-glutamate + NAD | cytoplasm | - | QNS1 [YHR074W] | -
r_0771: NADH kinase | ATP + NADH → ADP + H+ + NADPH | cytoplasm | - | YEF1 [YEL041W] or UTR1 [YJR049C] | -
r_0775: NAPRtase | ATP + H+ + nicotinate + PRPP → ADP + diphosphate + nicotinic acid D-ribonucleotide + phosphate | cytoplasm | - | NPT1 [YOR209C] | -
r_0781: nicotinamidase | H2O + nicotinamide → ammonium + nicotinate | cytoplasm | - | PNC1 [YGL037C] | -
r_0774: NAPRtase | ATP + H+ + nicotinate + PRPP → ADP + diphosphate + nicotinic acid D-ribonucleotide + phosphate | cytoplasm | - | NPT1 [YOR209C] | -
r_0785: nicotinate-nucleotide adenylyltransferase | ATP + H+ + nicotinic acid D-ribonucleotide → deamido-NAD(+) + diphosphate | cytoplasm | - | NMA2 [YGR010W] or NMA1 [YLR328W] | -
r_0768: NAD synthase | ATP + deamido-NAD(+) + H2O + L-glutamine → AMP + diphosphate + H+ + L-glutamate + NAD | cytoplasm | - | QNS1 [YHR074W] | -
r_0786: nicotinate-nucleotide diphosphorylase (carboxylating) | 2 H+ + PRPP + quinolinate → CO2 + diphosphate + nicotinic acid D-ribonucleotide | cytoplasm | - | BNA6 [YFR047C] | -
r_0787: nicotinate-nucleotide diphosphorylase (carboxylating) | 2 H+ + PRPP + quinolinate → CO2 + diphosphate + nicotinic acid D-ribonucleotide | cytoplasm | - | BNA6 [YFR047C] | -
r_0983: ribosylnicotinamide kinase | ATP + nicotinamide riboside → ADP + H+ + NMN | cytoplasm | - | NRK1 [YNL129W] | -
r_4759: deamino-NAD diphosphatase | H2O + deamido-NAD(+) → AMP + 2 H+ + nicotinic acid D-ribonucleotide | cytoplasm | - | NPY1 [YGL067W] | -